Biosynthesis of cofactors - Burkholderia sp. MS389 (part 2 of 2)
KEGG pathway burm01240
Organism: Burkholderia sp. MS389 (Prokaryotes > Bacteria > Betaproteobacteria > Burkholderia)
Derived from the reference map by orthology, which does not show that the pathway is active here.
Only part of this genome's gene assignments is listed here.

Cobalamin biosynthesis, anaerobic, uroporphyrinogen III => sirohydrochlorin => cobyrinate a,c-diamide (module M00924, partly present)
Step 4: Cobalt-sirohydrochlorin => Cobalt-factor III. Cobalt-sirohydrochlorin + S-Adenosyl-L-methionine <=> Cobalt-factor III + S-Adenosyl-L-homocysteine (R05808, EC 2.1.1.151). Catalysed by precorrin-2/cobalt-factor-2 C20-methyltransferase: GJG85_08510.
Step 5: Cobalt-factor III => Cobalt-precorrin 4. S-Adenosyl-L-methionine + Cobalt-factor III + Reduced acceptor <=> S-Adenosyl-L-homocysteine + Cobalt-precorrin 4 + Acceptor (R11580, EC 2.1.1.272). Catalysed by cobalt-precorrin 5A hydrolase / cobalt-factor III methyltransferase / precorrin-3B C17-methyltransferase: cobJ (GJG85_08505).
Step 6: Cobalt-precorrin 4 => Cobalt-precorrin 5A. Cobalt-precorrin 4 + S-Adenosyl-L-methionine <=> Cobalt-precorrin 5A + S-Adenosyl-L-homocysteine (R05810, EC 2.1.1.271). Catalysed by precorrin-4/cobalt-precorrin-4 C11-methyltransferase: cobM (GJG85_08540).
Step 7: Cobalt-precorrin 5A => Cobalt-precorrin 5B. Cobalt-precorrin 5A + H2O <=> Cobalt-precorrin 5B + Acetaldehyde (R07772, EC 3.7.1.12). Catalysed by cobalt-precorrin 5A hydrolase: GJG85_08415; cobalt-precorrin 5A hydrolase / cobalt-factor III methyltransferase / precorrin-3B C17-methyltransferase: cobJ.
Step 8: Cobalt-precorrin 5B => Cobalt-precorrin 6. Cobalt-precorrin 5B + S-Adenosyl-L-methionine <=> Cobalt-precorrin 6 + S-Adenosyl-L-homocysteine (R07773, EC 2.1.1.195). Catalysed by cobalt-precorrin-5B (C1)-methyltransferase: GJG85_08530.
Step 9: Cobalt-precorrin 6 => Cobalt-dihydro-precorrin 6. Cobalt-precorrin 6 + NADH + H+ <=> Cobalt-dihydro-precorrin 6 + NAD+ (R05812, EC 1.3.1.106). Catalysed by precorrin-6A/cobalt-precorrin-6A reductase: GJG85_08535.
Step 10: Cobalt-dihydro-precorrin 6 => Cobalt-precorrin 7. Cobalt-dihydro-precorrin 6 + S-Adenosyl-L-methionine <=> Cobalt-precorrin 7 + S-Adenosyl-L-homocysteine + CO2 (R07774, EC 2.1.1.196). Catalysed by precorrin-6B C5,15-methyltransferase / cobalt-precorrin-6B C5,C15-methyltransferase: cbiE (GJG85_08525).
Step 11: Cobalt-precorrin 7 => Cobalt-precorrin 8. Cobalt-precorrin 7 + S-Adenosyl-L-methionine <=> Cobalt-precorrin 8 + S-Adenosyl-L-homocysteine (R07775, EC 2.1.1.289). Catalysed by precorrin-6B C5,15-methyltransferase / cobalt-precorrin-6B C5,C15-methyltransferase: cbiE.
Step 12: Cobalt-precorrin 8 <=> Cobyrinate (R05814, EC 5.4.99.60). Catalysed by precorrin-8X/cobalt-precorrin-8 methylmutase: GJG85_08515.
Step 13: Cobyrinate => Cob(II)yrinate a,c diamide. Cobyrinate + 2 L-Glutamine + 2 ATP + 2 H2O <=> Cob(II)yrinate a,c diamide + 2 L-Glutamate + 2 ADP + 2 Orthophosphate (R05815, EC 6.3.5.11). Catalysed by cobyrinic acid a,c-diamide synthase: GJG85_08405.

Cobalamin biosynthesis, aerobic, uroporphyrinogen III => precorrin 2 => cobyrinate a,c-diamide (module M00925, partly present)
Step 1: Uroporphyrinogen III => Precorrin 2. Reaction R03194 (cobA, hemDX), as in step 1 of module M00924.
Step 2: Precorrin 2 => Precorrin 3A. S-Adenosyl-L-methionine + Precorrin 2 <=> S-Adenosyl-L-homocysteine + Precorrin 3A + H+ (R03948, EC 2.1.1.130). Catalysed by precorrin-2/cobalt-factor-2 C20-methyltransferase: GJG85_08510.
Step 3: Precorrin 3A => Precorrin 3B. Precorrin 3A + Oxygen + NADH + H+ <=> Precorrin 3B + NAD+ + H2O (R05217, EC 1.14.13.83). Catalysed by precorrin-3B synthase: cobG (GJG85_08520).
Step 4: Precorrin 3B => Precorrin 4. S-Adenosyl-L-methionine + Precorrin 3B <=> S-Adenosyl-L-homocysteine + Precorrin 4 (R05180, EC 2.1.1.131). Catalysed by cobalt-precorrin 5A hydrolase / cobalt-factor III methyltransferase / precorrin-3B C17-methyltransferase: cobJ.
Step 5: Precorrin 4 => Precorrin 5. S-Adenosyl-L-methionine + Precorrin 4 <=> S-Adenosyl-L-homocysteine + Precorrin 5 (R05181, EC 2.1.1.133). Catalysed by precorrin-4/cobalt-precorrin-4 C11-methyltransferase: cobM.
Step 6: Precorrin 5 => Precorrin 6X. Reaction R05219.
Step 7: Precorrin 6X => Precorrin 6Y. Precorrin 6Y + NADP+ <=> Precorrin 6X + NADPH + H+ (R05150, EC 1.3.1.54). Catalysed by precorrin-6A/cobalt-precorrin-6A reductase: GJG85_08535.
Step 8: Precorrin 6Y => Precorrin 8X. 2 S-Adenosyl-L-methionine + Precorrin 6Y <=> 2 S-Adenosyl-L-homocysteine + Precorrin 8X + CO2 (R05149, EC 2.1.1.132). Catalysed by precorrin-6B C5,15-methyltransferase / cobalt-precorrin-6B C5,C15-methyltransferase: cbiE.
Step 9: Precorrin 8X <=> Hydrogenobyrinate (R05177, EC 5.4.99.61). Catalysed by precorrin-8X/cobalt-precorrin-8 methylmutase: GJG85_08515.
Step 10: Hydrogenobyrinate => Hydrogenobyrinate a,c diamide. Hydrogenobyrinate + 2 L-Glutamine + 2 ATP + 2 H2O <=> Hydrogenobyrinate a,c diamide + 2 Orthophosphate + 2 L-Glutamate + 2 ADP (R05224, EC 6.3.5.9). Catalysed by cobyrinic acid a,c-diamide synthase: GJG85_08405.
Step 11: Hydrogenobyrinate a,c diamide => Cob(II)yrinate a,c diamide. Hydrogenobyrinate a,c diamide + Cobalt ion + ATP + H2O <=> Cob(II)yrinate a,c diamide + Orthophosphate + ADP + H+ (R05227, EC 6.6.1.2). Catalysed by cobaltochelatase CobN: cobN (GJG85_08440).

Pimeloyl-ACP biosynthesis, BioC-BioH pathway, malonyl-ACP => pimeloyl-ACP (module M00572, partly present)
Step 1: Malonyl-[acyl-carrier protein] => Malonyl-[acp] methyl ester. S-Adenosyl-L-methionine + Malonyl-[acyl-carrier protein] <=> S-Adenosyl-L-homocysteine + Malonyl-[acp] methyl ester (R09543, EC 2.1.1.197). Catalysed by malonyl-CoA O-methyltransferase: GJG85_15085.
Step 2: Malonyl-[acp] methyl ester => 3-Ketoglutaryl-[acp] methyl ester. Malonyl-[acp] methyl ester + Malonyl-[acyl-carrier protein] <=> 3-Ketoglutaryl-[acp] methyl ester + CO2 + Acyl-carrier protein (R10115, EC 2.3.1.179, 2.3.1.41). Catalysed by 3-oxoacyl-[acyl-carrier-protein] synthase I: GJG85_07115, GJG85_10970, GJG85_10990, GJG85_14675; 3-oxoacyl-[acyl-carrier-protein] synthase II: fabF (GJG85_05585), GJG85_10975.
Step 3: 3-Ketoglutaryl-[acp] methyl ester => 3-Hydroxyglutaryl-[acp] methyl ester. 3-Ketoglutaryl-[acp] methyl ester + NADPH + H+ <=> 3-Hydroxyglutaryl-[acp] methyl ester + NADP+ (R10116, EC 1.1.1.100). Catalysed by 3-oxoacyl-[acyl-carrier protein] reductase: fabG (GJG85_05575), GJG85_07110, fabG (GJG85_10980), GJG85_12210, GJG85_12630, GJG85_12810, GJG85_13230, fabG (GJG85_14635), GJG85_20965, GJG85_27365, GJG85_29450, GJG85_29510, GJG85_29690.
Step 4: 3-Hydroxyglutaryl-[acp] methyl ester => Enoylglutaryl-[acp] methyl ester. 3-Hydroxyglutaryl-[acp] methyl ester <=> Enoylglutaryl-[acp] methyl ester + H2O (R10117, EC 4.2.1.59). Catalysed by 3-hydroxyacyl-[acyl-carrier-protein] dehydratase: fabZ (GJG85_10590).
Step 5: Enoylglutaryl-[acp] methyl ester => Glutaryl-[acp] methyl ester. Enoylglutaryl-[acp] methyl ester + NADPH + H+ <=> Glutaryl-[acp] methyl ester + NADP+ (R10118, EC 1.3.1.10). Catalysed by enoyl-[acyl-carrier protein] reductase I: fabI (GJG85_21325).
Step 6: Glutaryl-[acp] methyl ester => 3-Ketopimeloyl-[acp] methyl ester. Glutaryl-[acp] methyl ester + Malonyl-[acyl-carrier protein] <=> 3-Ketopimeloyl-[acp] methyl ester + CO2 + Acyl-carrier protein (R10119, EC 2.3.1.179, 2.3.1.41). Catalysed by 3-oxoacyl-[acyl-carrier-protein] synthase I: GJG85_07115, GJG85_10970, GJG85_10990, GJG85_14675; 3-oxoacyl-[acyl-carrier-protein] synthase II: fabF, GJG85_10975.
Step 7: 3-Ketopimeloyl-[acp] methyl ester => 3-Hydroxypimeloyl-[acp] methyl ester. 3-Ketopimeloyl-[acp] methyl ester + NADPH + H+ <=> 3-Hydroxypimeloyl-[acp] methyl ester + NADP+ (R10120, EC 1.1.1.100). Catalysed by 3-oxoacyl-[acyl-carrier protein] reductase: fabG, GJG85_07110, GJG85_12210, GJG85_12630, GJG85_12810, GJG85_13230, GJG85_20965, GJG85_27365, GJG85_29450, GJG85_29510, GJG85_29690.
Step 8: 3-Hydroxypimeloyl-[acp] methyl ester => Enoylpimeloyl-[acp] methyl ester. 3-Hydroxypimeloyl-[acp] methyl ester <=> Enoylpimeloyl-[acp] methyl ester + H2O (R10121, EC 4.2.1.59). Catalysed by 3-hydroxyacyl-[acyl-carrier-protein] dehydratase: fabZ.
Step 9: Enoylpimeloyl-[acp] methyl ester => Pimeloyl-[acyl-carrier protein] methyl ester. Enoylpimeloyl-[acp] methyl ester + NADPH + H+ <=> Pimeloyl-[acyl-carrier protein] methyl ester + NADP+ (R10122, EC 1.3.1.10). Catalysed by enoyl-[acyl-carrier protein] reductase I: fabI.
Step 10: Pimeloyl-[acyl-carrier protein] methyl ester => Pimeloyl-[acyl-carrier protein]. Reaction R09725.

De novo pyrimidine biosynthesis, glutamine (+ PRPP) => UMP (module M00051, partly present)
Step 1: L-Glutamine => Carbamoyl phosphate. 2 ATP + L-Glutamine + HCO3- + H2O <=> 2 ADP + Orthophosphate + L-Glutamate + Carbamoyl phosphate (R00575, EC 6.3.5.5). Catalysed by carbamoyl-phosphate synthase large subunit: carB (GJG85_06405); carbamoyl-phosphate synthase small subunit: carA (GJG85_06395).
Step 2: Carbamoyl phosphate => N-Carbamoyl-L-aspartate. Carbamoyl phosphate + L-Aspartate <=> Orthophosphate + N-Carbamoyl-L-aspartate (R01397, EC 2.1.3.2). Catalysed by aspartate carbamoyltransferase catalytic subunit: GJG85_04325, GJG85_20995.
Step 3: N-Carbamoyl-L-aspartate => (S)-Dihydroorotate. (S)-Dihydroorotate + H2O <=> N-Carbamoyl-L-aspartate (R01993, EC 3.5.2.3). Catalysed by dihydroorotase: pyrC (GJG85_03435), GJG85_04330.
Step 4: (S)-Dihydroorotate => Orotate. (S)-Dihydroorotate + Quinone <=> Orotate + Hydroquinone (R01868, EC 1.3.5.2). Catalysed by dihydroorotate dehydrogenase: GJG85_07930. Alternatively: (S)-Dihydroorotate + NAD+ <=> Orotate + H+ + NADH (R01869, EC 1.3.1.14). Catalysed by dihydroorotate dehydrogenase (NAD+) catalytic subunit: GJG85_30155.
Step 5: Orotate + 5-Phospho-alpha-D-ribose 1-diphosphate => Orotidine 5'-phosphate. Orotidine 5'-phosphate + Diphosphate <=> Orotate + 5-Phospho-alpha-D-ribose 1-diphosphate (R01870, EC 2.4.2.10). Catalysed by orotate phosphoribosyltransferase: GJG85_01485.
Step 6: Orotidine 5'-phosphate => UMP. Orotidine 5'-phosphate <=> UMP + CO2 (R00965, EC 4.1.1.23). Catalysed by orotidine-5'-phosphate decarboxylase: pyrF (GJG85_03200).

NAD biosynthesis, tryptophan => quinolinate => NAD (module M00912, partly present)
Step 1: L-Tryptophan => L-Formylkynurenine. L-Tryptophan + Oxygen <=> L-Formylkynurenine (R00678, EC 1.13.11.11). Catalysed by tryptophan 2,3-dioxygenase: kynA (GJG85_13715).
Step 2: L-Formylkynurenine => L-Kynurenine. L-Formylkynurenine + H2O <=> Formate + L-Kynurenine (R01959, EC 3.5.1.9). Catalysed by arylformamidase: kynB (GJG85_13705).
Step 3: L-Kynurenine => 3-Hydroxy-L-kynurenine. Reaction R01960.
Step 4: 3-Hydroxy-L-kynurenine => 3-Hydroxyanthranilate. 3-Hydroxy-L-kynurenine + H2O <=> 3-Hydroxyanthranilate + L-Alanine (R02668, EC 3.7.1.3). Catalysed by kynureninase: kynU (GJG85_13710).
Step 5: 3-Hydroxyanthranilate => 2-Amino-3-carboxymuconate semialdehyde. Reaction R02665.
Step 6: 2-Amino-3-carboxymuconate semialdehyde => Quinolinate. Quinolinate + H2O <=> 2-Amino-3-carboxymuconate semialdehyde (R04293). Non-enzymatic.
Step 7: Quinolinate => Nicotinate D-ribonucleotide. Reaction R03348 (GJG85_13360), as in step 3 of module M00115.
Step 8: Nicotinate D-ribonucleotide => Deamino-NAD+. Reaction R03005 (GJG85_12235), as in step 4 of module M00115.
Step 9: Deamino-NAD+ => NAD+. Reaction R00189 (nadE), as in step 5 of module M00115. Alternatively: Reaction R00257 (GJG85_12775), as in step 5 of module M00115.

Thiamine biosynthesis, prokaryotes, AIR (+ DXP/glycine) => TMP/TPP (module M00895, partly present)
Step 1: Sulfur-carrier protein => Adenylyl-[sulfur-carrier protein]. Reaction R07459.
Step 2: Adenylyl-[sulfur-carrier protein] => Thiocarboxy-[sulfur-carrier protein]. Reaction R07461.
Step 3: New starting compound: Glycine => Iminoglycine. Glycine + Oxygen <=> Iminoglycine + Hydrogen peroxide (R07463, EC 1.4.3.19). Catalysed by glycine oxidase: GJG85_01075, GJG85_01990.
Step 4: 1-Deoxy-D-xylulose 5-phosphate + Iminoglycine + Thiocarboxy-[sulfur-carrier protein] => 2-[(2R,5Z)-2-Carboxy-4-methylthiazol-5(2H)-ylidene]ethyl phosphate. 1-Deoxy-D-xylulose 5-phosphate + Iminoglycine + Thiocarboxy-[sulfur-carrier protein] <=> 2-[(2R,5Z)-2-Carboxy-4-methylthiazol-5(2H)-ylidene]ethyl phosphate + Sulfur-carrier protein + 2 H2O (R10247, EC 2.8.1.10). Catalysed by thiazole synthase: GJG85_02000.
Step 5: 2-[(2R,5Z)-2-Carboxy-4-methylthiazol-5(2H)-ylidene]ethyl phosphate => 2-(2-Carboxy-4-methylthiazol-5-yl)ethyl phosphate. Reaction R09977.
Step 6: New starting compound: Aminoimidazole ribotide => 4-Amino-2-methyl-5-(phosphooxymethyl)pyrimidine. Aminoimidazole ribotide + S-Adenosyl-L-methionine <=> 4-Amino-2-methyl-5-(phosphooxymethyl)pyrimidine + 5'-Deoxyadenosine + L-Methionine + Formate + CO (R03472, EC 4.1.99.17). Catalysed by phosphomethylpyrimidine synthase: thiC (GJG85_06075).
Step 7: 4-Amino-2-methyl-5-(phosphooxymethyl)pyrimidine => 4-Amino-5-hydroxymethyl-2-methylpyrimidine diphosphate. ATP + 4-Amino-2-methyl-5-(phosphooxymethyl)pyrimidine <=> ADP + 4-Amino-5-hydroxymethyl-2-methylpyrimidine diphosphate (R04509, EC 2.7.4.7). Catalysed by hydroxymethylpyrimidine/phosphomethylpyrimidine kinase: GJG85_04295, thiD (GJG85_10750).
Step 8: 4-Amino-5-hydroxymethyl-2-methylpyrimidine diphosphate + 2-(2-Carboxy-4-methylthiazol-5-yl)ethyl phosphate => Thiamin monophosphate. 4-Amino-5-hydroxymethyl-2-methylpyrimidine diphosphate + 2-(2-Carboxy-4-methylthiazol-5-yl)ethyl phosphate <=> Thiamin monophosphate + Diphosphate + CO2 (R10712, EC 2.5.1.3). Catalysed by thiamine-phosphate pyrophosphorylase: thiE (GJG85_02005).
Step 9: Thiamin monophosphate => Thiamin diphosphate. ATP + Thiamin monophosphate <=> ADP + Thiamin diphosphate (R00617, EC 2.7.4.16). Catalysed by thiamine-monophosphate kinase: thiL (GJG85_03220).

Pyridoxal phosphate biosynthesis, erythrose-4P => pyridoxal-P (module M00124, partly present)
Step 1: D-Erythrose 4-phosphate <=> 4-Phospho-D-erythronate. Reaction R01825.
Step 2: 4-Phospho-D-erythronate <=> 2-Oxo-3-hydroxy-4-phosphobutanoate. Reaction R04210.
Step 3: 2-Oxo-3-hydroxy-4-phosphobutanoate <=> O-Phospho-4-hydroxy-L-threonine. O-Phospho-4-hydroxy-L-threonine + 2-Oxoglutarate <=> 2-Oxo-3-hydroxy-4-phosphobutanoate + L-Glutamate (R05085, EC 2.6.1.52). Catalysed by phosphoserine aminotransferase: serC (GJG85_05170).
Step 4: O-Phospho-4-hydroxy-L-threonine => 2-Amino-3-oxo-4-phosphonooxybutyrate. O-Phospho-4-hydroxy-L-threonine + NAD+ <=> 2-Amino-3-oxo-4-phosphonooxybutyrate + NADH + H+ (R05681, EC 1.1.1.262). Catalysed by 4-hydroxythreonine-4-phosphate dehydrogenase: pdxA (GJG85_14370).
Step 5: 2-Amino-3-oxo-4-phosphonooxybutyrate => 3-Amino-2-oxopropyl phosphate. 2-Amino-3-oxo-4-phosphonooxybutyrate <=> 3-Amino-2-oxopropyl phosphate + CO2 (R07406, EC 1.1.1.262). Catalysed by 4-hydroxythreonine-4-phosphate dehydrogenase: pdxA.
Step 6: 3-Amino-2-oxopropyl phosphate => Pyridoxine phosphate. 3-Amino-2-oxopropyl phosphate + 1-Deoxy-D-xylulose 5-phosphate <=> Pyridoxine phosphate + Orthophosphate + 2 H2O (R05838, EC 2.6.99.2). Catalysed by pyridoxine 5-phosphate synthase: pdxJ (GJG85_05645).
Step 7: Pyridoxine phosphate => Pyridoxal phosphate. Pyridoxine phosphate + Oxygen <=> Hydrogen peroxide + Pyridoxal phosphate (R00278, EC 1.4.3.5). Catalysed by pyridoxamine 5'-phosphate oxidase: GJG85_08735, pdxH (GJG85_13665).

C1-unit interconversion, prokaryotes (module M00140, partly present)
Step 1: Tetrahydrofolate => 5,10-Methylenetetrahydrofolate. 5,10-Methylenetetrahydrofolate + Glycine + H2O <=> Tetrahydrofolate + L-Serine (R00945, EC 2.1.2.1). Catalysed by glycine hydroxymethyltransferase: GJG85_03995, GJG85_22700.
Step 2: 5,10-Methylenetetrahydrofolate <=> 5,10-Methenyltetrahydrofolate. 5,10-Methylenetetrahydrofolate + NADP+ <=> 5,10-Methenyltetrahydrofolate + NADPH (R01220, EC 1.5.1.5). Catalysed by methylenetetrahydrofolate dehydrogenase (NADP+) / methenyltetrahydrofolate cyclohydrolase: folD (GJG85_11385).
Step 3: 5,10-Methenyltetrahydrofolate <=> 10-Formyltetrahydrofolate. 5,10-Methenyltetrahydrofolate + H2O <=> 10-Formyltetrahydrofolate + H+ (R01655, EC 3.5.4.9). Catalysed by methylenetetrahydrofolate dehydrogenase (NADP+) / methenyltetrahydrofolate cyclohydrolase: folD.
Step 4: 10-Formyltetrahydrofolate => Tetrahydrofolate. Reaction R00943.

Further reactions
  Demethylmenaquinol => Menaquinol. Demethylmenaquinol + S-Adenosyl-L-methionine <=> Menaquinol + S-Adenosyl-L-homocysteine (R09736, EC 2.1.1.163). Catalysed by demethylmenaquinone methyltransferase / 2-methoxy-6-polyprenyl-1,4-benzoquinol methylase: ubiE.
  Coproporphyrin III => Fe-coproporphyrin III. Fe-coproporphyrin III + 2 H+ <=> Coproporphyrin III + Fe2+ (R11329, EC 4.99.1.9). Catalysed by protoporphyrin/coproporphyrin ferrochelatase: GJG85_03790.
  D-Glucose 1-phosphate => UDP-glucose. UTP + D-Glucose 1-phosphate <=> Diphosphate + UDP-glucose (R00289, EC 2.7.7.9). Catalysed by UTP--glucose-1-phosphate uridylyltransferase: galU (GJG85_07230), galU (GJG85_29285), galU (GJG85_31570).
  UDP-glucose => UDP-glucuronate. UDP-glucose + H2O + 2 NAD+ <=> UDP-glucuronate + 2 NADH + 2 H+ (R00286, EC 1.1.1.22). Catalysed by UDPglucose 6-dehydrogenase: GJG85_05215, GJG85_28490.
  3-Aminopropanal => beta-Alanine. 3-Aminopropanal + NAD+ + H2O <=> beta-Alanine + NADH + H+ (R00904, EC 1.2.1.3). Catalysed by aldehyde dehydrogenase (NAD+): GJG85_09070, GJG85_12805, GJG85_20205, GJG85_32910.
  8-Amino-7-(carboxyamino)nonanoate => Dethiobiotin. 8-Amino-7-(carboxyamino)nonanoate + ATP <=> Dethiobiotin + ADP + Orthophosphate (R12934, EC 6.3.3.3). Catalysed by dethiobiotin synthetase: bioD.
  Chorismate => 4-Amino-4-deoxychorismate. Chorismate + L-Glutamine <=> 4-Amino-4-deoxychorismate + L-Glutamate (R01716, EC 2.6.1.85). Catalysed by para-aminobenzoate synthetase / 4-amino-4-deoxychorismate lyase: GJG85_03820.
  4-Amino-4-deoxychorismate => 4-Aminobenzoate. 4-Amino-4-deoxychorismate <=> 4-Aminobenzoate + Pyruvate (R05553, EC 4.1.3.38). Catalysed by para-aminobenzoate synthetase / 4-amino-4-deoxychorismate lyase: GJG85_03820.
  Phylloquinone => Phylloquinol. Phylloquinone + NADH + H+ <=> Phylloquinol + NAD+ (R03816, EC 1.6.5.2). Catalysed by NAD(P)H dehydrogenase (quinone): GJG85_28130; NAD(P)H dehydrogenase (quinone): GJG85_01475, wrbA (GJG85_07310), wrbA (GJG85_30930), GJG85_31205; NAD(P)H dehydrogenase (quinone): GJG85_33100.
  Heme => Heme O. Heme + H2O + trans,trans-Farnesyl diphosphate <=> Heme O + Diphosphate (R07411, EC 2.5.1.141). Catalysed by heme o synthase: GJG85_15030.
  Heme O => Heme A. Heme O + H2O + 2 Acceptor <=> Heme A + 2 Reduced acceptor (R07412, EC 1.17.99.9). Catalysed by heme a synthase: GJG85_15035.
  GTP => 7,8-Dihydroneopterin 3'-triphosphate. GTP + H2O <=> 7,8-Dihydroneopterin 3'-triphosphate + Formate (R00424, EC 3.5.4.16). Catalysed by GTP cyclohydrolase IA: folE; GTP cyclohydrolase IB: GJG85_28805.
  7,8-Dihydroneopterin 3'-triphosphate => 6-Pyruvoyltetrahydropterin. 7,8-Dihydroneopterin 3'-triphosphate <=> 6-Pyruvoyltetrahydropterin + Triphosphate (R04286, EC 4.2.3.12). Catalysed by 6-pyruvoyltetrahydropterin/6-carboxytetrahydropterin synthase: queD (GJG85_16540).
  4-Methyl-5-(2-phosphooxyethyl)thiazole + 4-Amino-5-hydroxymethyl-2-methylpyrimidine diphosphate => Thiamin monophosphate. 4-Amino-5-hydroxymethyl-2-methylpyrimidine diphosphate + 4-Methyl-5-(2-phosphooxyethyl)thiazole <=> Diphosphate + Thiamin monophosphate (R03223, EC 2.5.1.3). Catalysed by thiamine-phosphate pyrophosphorylase: thiE.
  Menaquinone => Menaquinol. Menaquinone + H+ + NADH <=> Menaquinol + NAD+ (R02964, EC 1.6.5.2). Catalysed by NAD(P)H dehydrogenase (quinone): GJG85_28130; NAD(P)H dehydrogenase (quinone): GJG85_01475, wrbA, GJG85_31205; NAD(P)H dehydrogenase (quinone): GJG85_33100.
  NAD+ => NADP+. ATP + NAD+ <=> ADP + NADP+ (R00104, EC 2.7.1.23). Catalysed by NAD+ kinase: GJG85_03780.
  Dihydrofolate <=> Folate. Dihydrofolate + NAD+ <=> Folate + NADH + H+ (R02235, EC 1.5.1.3). Catalysed by dihydrofolate reductase: GJG85_05370.
  Folate => Tetrahydrofolate. Tetrahydrofolate + 2 NAD+ <=> Folate + 2 NADH + 2 H+ (R00937, EC 1.5.1.3). Catalysed by dihydrofolate reductase: GJG85_05370.
  Tetrahydrofolate <=> THF-L-glutamate. ATP + Tetrahydrofolate + L-Glutamate <=> ADP + Orthophosphate + THF-L-glutamate (R00942, EC 6.3.2.17). Catalysed by dihydrofolate synthase / folylpolyglutamate synthase: folC.
  Folate => Tetrahydrofolate. Tetrahydrofolate + 2 NADP+ <=> Folate + 2 NADPH + 2 H+ (R00940, EC 1.5.1.3). Catalysed by dihydrofolate reductase: GJG85_05370.
  Dihydrofolate <=> Folate. Dihydrofolate + NADP+ <=> Folate + NADPH + H+ (R02236, EC 1.5.1.3). Catalysed by dihydrofolate reductase: GJG85_05370.
  4-Amino-5-hydroxymethyl-2-methylpyrimidine => 4-Amino-2-methyl-5-(phosphooxymethyl)pyrimidine. ATP + 4-Amino-5-hydroxymethyl-2-methylpyrimidine <=> ADP + 4-Amino-2-methyl-5-(phosphooxymethyl)pyrimidine (R03471, EC 2.7.1.49). Catalysed by hydroxymethylpyrimidine/phosphomethylpyrimidine kinase: GJG85_04295, thiD.
  Enzyme N6-(dihydrolipoyl)lysine <=> Enzyme N6-(lipoyl)lysine. Enzyme N6-(dihydrolipoyl)lysine + NAD+ <=> Enzyme N6-(lipoyl)lysine + NADH + H+ (R07618, EC 1.8.1.4). Catalysed by dihydrolipoyl dehydrogenase: lpdA (GJG85_06180), lpdA (GJG85_07585), lpdA (GJG85_11360).
  Pyridoxal <=> Pyridoxal phosphate. ATP + Pyridoxal <=> ADP + Pyridoxal phosphate (R00174, EC 2.7.1.35). Catalysed by pyridoxine kinase: pdxY (GJG85_05820).
  L-Methionine => S-Adenosyl-L-methionine. Orthophosphate + Diphosphate + S-Adenosyl-L-methionine <=> ATP + L-Methionine + H2O (R00177, EC 2.5.1.6). Catalysed by S-adenosylmethionine synthetase: GJG85_16335.
  Nicotinamide => Nicotinate. Nicotinamide + H2O <=> Nicotinate + Ammonia (R01268, EC 3.5.1.19). Catalysed by nicotinamidase/pyrazinamidase: pncA (GJG85_10075).
  Nicotinate => Nicotinate D-ribonucleotide. Nicotinate D-ribonucleotide + Diphosphate + ADP + Orthophosphate <=> Nicotinate + 5-Phospho-alpha-D-ribose 1-diphosphate + ATP + H2O + H+ (R01724, EC 6.3.4.21). Catalysed by nicotinate phosphoribosyltransferase: pncB (GJG85_05465).
  Cob(I)alamin => Cobamide coenzyme. ATP + Cob(I)alamin <=> Triphosphate + Cobamide coenzyme (R01492, EC 2.5.1.17). Catalysed by cob(I)alamin adenosyltransferase: GJG85_03730; cob(I)alamin adenosyltransferase: cobO.
  Pyridoxine <=> Pyridoxine phosphate. ATP + Pyridoxine <=> ADP + Pyridoxine phosphate (R01909, EC 2.7.1.35). Catalysed by pyridoxine kinase: pdxY.
  3-(4-Hydroxyphenyl)pyruvate => Homogentisate. 3-(4-Hydroxyphenyl)pyruvate + Oxygen <=> Homogentisate + CO2 (R02521, EC 1.13.11.27). Catalysed by 4-hydroxyphenylpyruvate dioxygenase: hppD (GJG85_01505), GJG85_18825.
  L-Cysteine => [Enzyme]-S-sulfanylcysteine. [Enzyme]-cysteine + L-Cysteine <=> [Enzyme]-S-sulfanylcysteine + L-Alanine (R07460, EC 2.8.1.7). Catalysed by cysteine desulfurase: GJG85_11315, GJG85_26675.
  Reduced FMN => Dimethylbenzimidazole. Reduced FMN + Oxygen <=> Dimethylbenzimidazole + D-Erythrose 4-phosphate + H2O (R09083, EC 1.13.11.79). Catalysed by 5,6-dimethylbenzimidazole synthase: bluB (GJG85_04105).
  7,8-Dihydrobiopterin => Tetrahydrobiopterin. Tetrahydrobiopterin + NADP+ <=> 7,8-Dihydrobiopterin + NADPH + H+ (R11765, EC 1.5.1.3). Catalysed by dihydrofolate reductase: GJG85_05370.
  THF-polyglutamate <=> THF-polyglutamate. ATP + THF-polyglutamate(n) + L-Glutamate <=> ADP + Orthophosphate + THF-polyglutamate(n+1) (R04241, EC 6.3.2.17). Catalysed by dihydrofolate synthase / folylpolyglutamate synthase: folC.

Modules complete in this genome
  Riboflavin biosynthesis, plants and bacteria, GTP => riboflavin/FMN/FAD (M00125)
  Tetrahydrofolate biosynthesis, GTP => THF (M00126)
  Adenine ribonucleotide biosynthesis, IMP => ADP,ATP (M00049)
  Pyrimidine ribonucleotide biosynthesis, UMP => UDP/UTP,CDP/CTP (M00052)
  NAD biosynthesis, aspartate => quinolinate => NAD (M00115)
  Ubiquinone biosynthesis, prokaryotes, chorismate (+ polyprenyl-PP) => ubiquinol (M00117)
  Glutathione biosynthesis, glutamate => glutathione (M00118)
  Pantothenate biosynthesis, valine/L-aspartate => pantothenate (M00119)
  Coenzyme A biosynthesis, pantothenate => CoA (M00120)
  Heme biosynthesis, plants and bacteria, glutamate => heme (M00121)
  Cobalamin biosynthesis, cobyrinate a,c-diamide => cobalamin (M00122)
  Biotin biosynthesis, pimeloyl-ACP/CoA => biotin (M00123)
  Lipoic acid biosynthesis, plants and bacteria, octanoyl-ACP => dihydrolipoyl-E2/H (M00881)
  Molybdenum cofactor biosynthesis, GTP => molybdenum cofactor (M00880)
